Ochrobactrum_A_rhizosphaerae_MAG_02_testmultiplegenomes (TheMEMOLab/SalmonMicrobialGenomeAtlas_SMGA): Vitamin B6 metabolism
Organism: an organism or community that the file does not name
11 reactions and 7 genes.

1. O-Phospho-4-hydroxy-L-threonine:2-oxoglutarate aminotransferase, EC 2.6.1.52
   L-glutamate + 2-Oxo-3-hydroxy-4-phosphobutanoate ⇌ 2-Oxoglutarate + O-Phospho-4-hydroxy-L-threonine  (cytosol)
   Genes: Ochrobactrum_A_rhizosphaerae_MAG_02__testmultiplegenomes.RAST.CDS.3816 or Ochrobactrum_A_rhizosphaerae_MAG_02__testmultiplegenomes.RAST.CDS.1322

2. 4-Hydroxy-L-threonine synthase, EC 4.2.3, 4.2.3.1
   Water + O-Phospho-4-hydroxy-L-threonine → 4-Hydroxy-L-threonine + hydrogenphosphate  (cytosol)
   Genes: Ochrobactrum_A_rhizosphaerae_MAG_02__testmultiplegenomes.RAST.CDS.1491

3. NAD-dependent threonine 4-phosphate dehydrogenase
   Nicotinamide adenine dinucleotide + O-Phospho-4-hydroxy-L-threonine ⇌ 2-Amino-3-oxo-4-phosphonooxybutyrate + proton + Nicotinamide adenine dinucleotide - reduced  (cytosol)
   Genes: Ochrobactrum_A_rhizosphaerae_MAG_02__testmultiplegenomes.RAST.CDS.1987

4. 4-(phosphonooxy)threonine:NAD oxidoreductase
   Nicotinamide adenine dinucleotide + O-Phospho-4-hydroxy-L-threonine ⇌ 3-Amino-2-oxopropyl phosphate + Carbon dioxide + Nicotinamide adenine dinucleotide - reduced  (cytosol)
   Genes: Ochrobactrum_A_rhizosphaerae_MAG_02__testmultiplegenomes.RAST.CDS.1987

5. pyridoxine 5-phosphate synthase
   3-Amino-2-oxopropyl phosphate + 1-deoxy-D-xylulose 5-phosphate → 2 Water + proton + Pyridoxine 5-phosphate + hydrogenphosphate  (cytosol)
   Genes: Ochrobactrum_A_rhizosphaerae_MAG_02__testmultiplegenomes.RAST.CDS.652

6. Pyridoxine 5-Phosphate Oxidase
   O2 + Pyridoxine 5-phosphate → Hydrogen peroxide + Pyridoxal 5-phosphate  (cytosol)
   Genes: Ochrobactrum_A_rhizosphaerae_MAG_02__testmultiplegenomes.RAST.CDS.3759

7. pyridoxine 5-phosphate oxidase (anaerboic
   Nicotinamide adenine dinucleotide + Pyridoxine 5-phosphate → proton + Nicotinamide adenine dinucleotide - reduced + Pyridoxal 5-phosphate  (cytosol)

8. Pyridoxamine Kinase, EC 2.7.1.35
   ATP + Pyridoxamine → ADP + proton + Pyridoxamine 5-phosphate  (cytosol)
   Genes: Ochrobactrum_A_rhizosphaerae_MAG_02__testmultiplegenomes.RAST.CDS.1709

9. Pyridoxamine 5-Phosphate Oxidase
   Water + O2 + Pyridoxamine 5-phosphate → Hydrogen peroxide + Ammonium + Pyridoxal 5-phosphate  (cytosol)
   Genes: Ochrobactrum_A_rhizosphaerae_MAG_02__testmultiplegenomes.RAST.CDS.3759

10. Pyridoxal Kinase, EC 2.7.1.35
   ATP + Pyridoxal → ADP + proton + Pyridoxal 5-phosphate  (cytosol)
   Genes: Ochrobactrum_A_rhizosphaerae_MAG_02__testmultiplegenomes.RAST.CDS.1709

11. Pyridoxine Kinase, EC 2.7.1.35
   ATP + Pyridoxine → ADP + proton + Pyridoxine 5-phosphate  (cytosol)
   Genes: Ochrobactrum_A_rhizosphaerae_MAG_02__testmultiplegenomes.RAST.CDS.1709

Genes: Ochrobactrum_A_rhizosphaerae_MAG_02__testmultiplegenomes.RAST.CDS.1491, Ochrobactrum_A_rhizosphaerae_MAG_02__testmultiplegenomes.RAST.CDS.3816, Ochrobactrum_A_rhizosphaerae_MAG_02__testmultiplegenomes.RAST.CDS.1322, Ochrobactrum_A_rhizosphaerae_MAG_02__testmultiplegenomes.RAST.CDS.3759, Ochrobactrum_A_rhizosphaerae_MAG_02__testmultiplegenomes.RAST.CDS.652, Ochrobactrum_A_rhizosphaerae_MAG_02__testmultiplegenomes.RAST.CDS.1987, Ochrobactrum_A_rhizosphaerae_MAG_02__testmultiplegenomes.RAST.CDS.1709